Model Exported from COBRA Toolbox (bnsb-lab-iith/NAViFluX): Nicotinate and nicotinamide metabolism
Organism: an organism or community that the file does not name
23 reactions and 23 genes.

- H2O + NAD+ + Histone N6-acetyl-L-lysine <=> H+ + Nicotinamide + Histone-L-lysine + O-Acetyl-ADP-ribose in the cytosol. NAD+ + Histone N6-acetyl-L-lysine + H2O <=> Nicotinamide + Histone-L-lysine + O-Acetyl-ADP-ribose + H+, encoded by CNAG_00343 or CNAG_04866 or CNAG_03170 or CNAG_07712 or CNAG_02085.
- H2O + Nicotinamide => Ammonia + Nicotinate in the cytosol. Nicotinamide + H2O => Nicotinate + Ammonia, encoded by CNAG_00800.
- ADP + Orthophosphate + Diphosphate + Nicotinate D-ribonucleotide <=> H2O + ATP + H+ + 5-Phospho-alpha-D-ribose 1-diphosphate + Nicotinate in the cytosol. Nicotinate D-ribonucleotide + Diphosphate + ADP + Orthophosphate <=> Nicotinate + 5-Phospho-alpha-D-ribose 1-diphosphate + ATP + H2O + H+, encoded by CNAG_05120.
- H+ + 5-Phospho-alpha-D-ribose 1-diphosphate + Quinolinate => CO2 + Diphosphate + Nicotinate D-ribonucleotide in the cytosol. H+ + 5-Phospho-alpha-D-ribose 1-diphosphate + Quinolinate => Diphosphate + CO2 + Nicotinate D-ribonucleotide, encoded by CNAG_02779.
- H2O + Nicotinate D-ribonucleotide => Orthophosphate + Nicotinate D-ribonucleoside in the cytosol. Nicotinate D-ribonucleotide + H2O => Nicotinate D-ribonucleoside + Orthophosphate, encoded by CNAG_06617.
- ATP + Nicotinate D-ribonucleotide => Diphosphate + Deamino-NAD+ in the cytosol. ATP + Nicotinate D-ribonucleotide => Diphosphate + Deamino-NAD+, encoded by CNAG_02425 or CNAG_07694 or CNAG_07694 or CNAG_07694 or CNAG_07694.
- H2O + ATP + L-Glutamine + Deamino-NAD+ => NAD+ + Diphosphate + AMP + L-Glutamate in the cytosol. ATP + Deamino-NAD+ + L-Glutamine + H2O => AMP + Diphosphate + NAD+ + L-Glutamate, encoded by CNAG_01912.
- ATP + Ammonia + Deamino-NAD+ => NAD+ + Diphosphate + AMP in the cytosol. ATP + Deamino-NAD+ + Ammonia => AMP + Diphosphate + NAD+, encoded by CNAG_01912.
- H2O + Deamino-NAD+ => AMP + Nicotinate D-ribonucleotide in the cytosol. Deamino-NAD+ + H2O => AMP + Nicotinate D-ribonucleotide, encoded by CNAG_00316 or CNAG_00317 or CNAG_05568.
- H2O + NAD+ + Protein N6-acetyl-L-lysine <=> H+ + Nicotinamide + Protein lysine + O-Acetyl-ADP-ribose in the cytosol. NAD+ + Protein N6-acetyl-L-lysine + H2O <=> Nicotinamide + Protein lysine + O-Acetyl-ADP-ribose + H+, encoded by CNAG_03170 or CNAG_02085 or CNAG_00343 or CNAG_04866 or CNAG_07712.
- H2O + Oxygen + 1-Methylnicotinamide <=> Hydrogen peroxide + H+ + N1-Methyl-2-pyridone-5-carboxamide in the cytosol. 1-Methylnicotinamide + Oxygen + H2O <=> N1-Methyl-2-pyridone-5-carboxamide + Hydrogen peroxide + H+, encoded by CNAG_05731 or CNAG_02030.
- H2O + NADP+ + Succinate semialdehyde => NADPH + Succinate + H+ in the cytosol. Succinate semialdehyde + NADP+ + H2O => Succinate + NADPH + H+, encoded by CNAG_04467 or CNAG_02377 or CNAG_01027.
- NADH + Oxygen + H+ + 6-Hydroxynicotinate <=> H2O + NAD+ + CO2 + 2,5-Dihydroxypyridine in the cytosol. 6-Hydroxynicotinate + NADH + Oxygen + H+ <=> 2,5-Dihydroxypyridine + NAD+ + CO2 + H2O, encoded by CNAG_00843.
- H2O + NAD+ => AMP + H+ + Nicotinamide D-ribonucleotide in the cytosol. H2O + NAD+ => Nicotinamide D-ribonucleotide + AMP + H+, encoded by CNAG_00317 or CNAG_05568 or CNAG_00316.
- ATP + H+ + Nicotinamide D-ribonucleotide <=> NAD+ + Diphosphate in the cytosol. Nicotinamide D-ribonucleotide + ATP + H+ <=> NAD+ + Diphosphate, encoded by CNAG_07694 or CNAG_02425 or CNAG_07694 or CNAG_07694 or CNAG_07694.
- H2O + H+ + Nicotinamide D-ribonucleotide => Orthophosphate + Nicotinamide-beta-riboside in the cytosol. Nicotinamide D-ribonucleotide + H2O + H+ => Orthophosphate + Nicotinamide-beta-riboside, encoded by CNAG_06617.
- H2O + Oxygen + 1-Methylnicotinamide <=> Hydrogen peroxide + H+ + N1-Methyl-4-pyridone-5-carboxamide in the cytosol. 1-Methylnicotinamide + Oxygen + H2O <=> N1-Methyl-4-pyridone-5-carboxamide + Hydrogen peroxide + H+, encoded by CNAG_02030 or CNAG_05731.
- H2O + NADP+ + Succinate semialdehyde => NADPH + Succinate + H+ in the unknownCompartment3. Succinate semialdehyde + NADP+ + H2O => Succinate + NADPH + H+, encoded by CNAG_04467 or CNAG_02377 or CNAG_01027.
- H2O + NAD+ + Succinate semialdehyde => NADH + Succinate + H+ in the unknownCompartment3. Succinate semialdehyde + NAD+ + H2O => Succinate + NADH + H+, encoded by CNAG_02377 or CNAG_04467 or CNAG_01027.
- Oxygen + (S)-6-Hydroxynicotine <=> Hydrogen peroxide + 5-(N-Methyl-4,5-dihydro-1H-pyrrol-2-yl)pyridin-2-ol in the cytosol. (S)-6-Hydroxynicotine + Oxygen <=> 5-(N-Methyl-4,5-dihydro-1H-pyrrol-2-yl)pyridin-2-ol + Hydrogen peroxide, encoded by CNAG_05025.
- H2O + 5-(N-Methyl-4,5-dihydro-1H-pyrrol-2-yl)pyridin-2-ol <=> 6-Hydroxypseudooxynicotine in the cytosol. 5-(N-Methyl-4,5-dihydro-1H-pyrrol-2-yl)pyridin-2-ol + H2O <=> 6-Hydroxypseudooxynicotine, encoded by CNAG_05025.
- ATP + NAD+ => NADP+ + ADP in the cytosol. ATP + NAD+ => ADP + NADP+, encoded by CNAG_04314 or CNAG_04314.
- H2O + NAD+ + Succinate semialdehyde => NADH + Succinate + H+ in the cytosol. Succinate semialdehyde + NAD+ + H2O => Succinate + NADH + H+, encoded by CNAG_02377 or CNAG_04467 or CNAG_01027.